Pathway: Metabolic pathways - Aeromonas hydrophila MX16A (part 9 of 9)
KEGG pathway aaj01100
Organism: Aeromonas hydrophila MX16A (Prokaryotes > Bacteria > other Gammaproteobacteria > Aeromonas)
Derived from the reference map by orthology, which does not show that the pathway is active here.

Further reactions
Ethanol <=> Acetaldehyde. Ethanol + NAD+ <=> Acetaldehyde + NADH + H+ (R00754, EC 1.1.1.1). Catalysed by S-(hydroxymethyl)glutathione dehydrogenase / alcohol dehydrogenase: BOQ57_00940; acetaldehyde dehydrogenase / alcohol dehydrogenase: BOQ57_13400; alcohol dehydrogenase: BOQ57_07065.
Maltose 6'-phosphate <=> D-Glucose 6-phosphate. H2O + Maltose 6'-phosphate <=> D-Glucose + D-Glucose 6-phosphate (R00838, EC 3.2.1.122). Catalysed by maltose-6'-phosphate glucosidase: BOQ57_00415.
D-Ribose <=> D-Ribose 5-phosphate. ATP + D-Ribose <=> ADP + D-Ribose 5-phosphate (R01051, EC 2.7.1.15). Catalysed by ribokinase: BOQ57_10700.
ADP-ribose <=> D-Ribose 5-phosphate. ADP-ribose + H2O <=> AMP + D-Ribose 5-phosphate (R01054, EC 3.6.1.13, 3.6.1.-). Catalysed by ADP-ribose diphosphatase: nudF (BOQ57_19665); ADP compounds hydrolase: BOQ57_02825.
Butanal <=> Butanoyl-CoA. Butanal + CoA + NAD+ <=> Butanoyl-CoA + NADH + H+ (R01172, EC 1.2.1.10). Catalysed by acetaldehyde dehydrogenase (acetylating): BOQ57_06485; acetaldehyde dehydrogenase / alcohol dehydrogenase: BOQ57_13400.
O-Acetyl-L-homoserine <=> L-Homocysteine. O-Acetyl-L-homoserine + Hydrogen sulfide <=> L-Homocysteine + Acetate (R01287, EC 2.5.1.49). Catalysed by O-acetylhomoserine (thiol)-lyase: BOQ57_02455.
5-Methylcytosine <=> Thymine. 5-Methylcytosine + H2O <=> Thymine + Ammonia (R01411, EC 3.5.4.1). Catalysed by cytosine/creatinine deaminase: BOQ57_00250.
Cob(I)alamin <=> Cobamide coenzyme. ATP + Cob(I)alamin <=> Triphosphate + Cobamide coenzyme (R01492, EC 2.5.1.17). Catalysed by cob(I)alamin adenosyltransferase: BOQ57_08925, BOQ57_21625.
Deoxycytidine <=> dCMP. dCMP + H2O <=> Deoxycytidine + Orthophosphate (R01664, EC 3.1.3.5, 3.1.3.89, 3.1.3.-). Catalysed by 5'-nucleotidase: BOQ57_09655, BOQ57_16165; 5'-nucleotidase: BOQ57_13590; 5'/3'-nucleotidase: BOQ57_04090; 5'-deoxynucleotidase: BOQ57_12450; pyrimidine 5'-nucleotidase: BOQ57_10340; 5'-nucleotidase / UDP-sugar diphosphatase: BOQ57_05005.
Pyridoxal <=> Pyridoxamine. Pyridoxamine + H2O + Oxygen <=> Pyridoxal + Ammonia + Hydrogen peroxide (R01710, EC 1.4.3.5). Catalysed by pyridoxamine 5'-phosphate oxidase: BOQ57_06860.
Pyridoxal <=> Pyridoxine. Pyridoxine + Oxygen <=> Pyridoxal + Hydrogen peroxide (R01711, EC 1.4.3.5). Catalysed by pyridoxamine 5'-phosphate oxidase: BOQ57_06860.
(R)-S-Lactoylglutathione <=> (R)-Lactate. (R)-S-Lactoylglutathione + H2O <=> Glutathione + (R)-Lactate (R01736, EC 3.1.2.6). Catalysed by hydroxyacylglutathione hydrolase: BOQ57_07590, BOQ57_11555.
O-Acetyl-L-homoserine <=> L-Homoserine. Acetyl-CoA + L-Homoserine <=> CoA + O-Acetyl-L-homoserine (R01776, EC 2.3.1.31). Catalysed by homoserine O-succinyltransferase/O-acetyltransferase: BOQ57_02370.
D-Glucosamine <=> D-Glucosamine 6-phosphate. ATP + D-Glucosamine <=> ADP + D-Glucosamine 6-phosphate (R01961, EC 2.7.1.8). Catalysed by glucosamine kinase: BOQ57_15880.
O-Acetyl-L-homoserine <=> L-Homocysteine. O-Acetyl-L-homoserine + Thiosulfate + Thioredoxin + H+ <=> L-Homocysteine + Sulfite + Thioredoxin disulfide + Acetate (R02026). Catalysed by cystathionine gamma-synthase: BOQ57_02855; O-acetylhomoserine (thiol)-lyase: BOQ57_02455.
Mannitol <=> D-Mannitol 1-phosphate. D-Mannitol 1-phosphate + H2O <=> Mannitol + Orthophosphate (R02167, EC 3.1.3.22). Catalysed by mannitol-1-/sugar-/sorbitol-6-phosphatase: BOQ57_16575; mannitol-1-/sugar-/sorbitol-6-/2-deoxyglucose-6-phosphatase: BOQ57_12050.
D-Mannitol 1-phosphate <=> D-Fructose 6-phosphate. D-Mannitol 1-phosphate + NAD+ <=> D-Fructose 6-phosphate + NADH + H+ (R00758, EC 1.1.1.17). Catalysed by mannitol-1-phosphate 5-dehydrogenase: BOQ57_02660.
(S)-Lactaldehyde <=> Methylglyoxal. (S)-Lactaldehyde + NAD+ <=> Methylglyoxal + NADH + H+ (R10715, EC 1.1.1.6). Catalysed by glycerol dehydrogenase: BOQ57_10195, gldA.
Nicotinamide-beta-riboside <=> Nicotinamide. Nicotinamide-beta-riboside + Orthophosphate <=> Nicotinamide + alpha-D-Ribose 1-phosphate (R02294, EC 2.4.2.1). Catalysed by purine-nucleoside phosphorylase: BOQ57_04750; purine-nucleoside phosphorylase: BOQ57_15435, BOQ57_19220.
Nicotinamide-beta-riboside <=> Nicotinamide D-ribonucleotide. Nicotinamide D-ribonucleotide + H2O <=> Nicotinamide-beta-riboside + Orthophosphate (R02323, EC 3.1.3.5). Catalysed by 5'-nucleotidase: BOQ57_09655, BOQ57_16165; 5'-nucleotidase: BOQ57_13590; 5'/3'-nucleotidase: BOQ57_04090; 5'-nucleotidase / UDP-sugar diphosphatase: BOQ57_05005.
Nicotinamide D-ribonucleotide <=> NAD+. NAD+ + H2O <=> AMP + Nicotinamide D-ribonucleotide (R00103, EC 3.6.1.22, 3.6.1.9). Catalysed by NAD+ diphosphatase: nudC; nucleoside triphosphate diphosphatase: BOQ57_04055.
Nicotinamide D-ribonucleotide <=> NAD+. ATP + Nicotinamide D-ribonucleotide <=> Diphosphate + NAD+ (R00137, EC 2.7.7.18). Catalysed by nicotinate-nucleotide adenylyltransferase: BOQ57_16655.
Nicotinamide D-ribonucleotide <=> Nicotinate D-ribonucleotide. Nicotinamide D-ribonucleotide + H2O <=> Nicotinate D-ribonucleotide + Ammonia (R02322, EC 3.5.1.42). Catalysed by nicotinamide-nucleotide amidase: BOQ57_19425.
Deoxycytidine <=> Deoxyuridine. Deoxycytidine + H2O <=> Deoxyuridine + Ammonia (R02485, EC 3.5.4.5). Catalysed by cytidine deaminase: BOQ57_09315.
Deoxyuridine <=> dUMP. ATP + Deoxyuridine <=> ADP + dUMP (R02099, EC 2.7.1.21). Catalysed by thymidine kinase: BOQ57_08940.
Deoxyuridine <=> dUMP. dUMP + H2O <=> Deoxyuridine + Orthophosphate (R02102, EC 3.1.3.5, 3.1.3.89, 3.1.3.-). Catalysed by 5'-nucleotidase: BOQ57_09655, BOQ57_16165; 5'-nucleotidase: BOQ57_13590; 5'/3'-nucleotidase: BOQ57_04090; 5'-deoxynucleotidase: BOQ57_12450; pyrimidine 5'-nucleotidase: BOQ57_10340; 5'-nucleotidase / UDP-sugar diphosphatase: BOQ57_05005.
Deoxyuridine <=> Uracil. Deoxyuridine + Orthophosphate <=> Uracil + 2-Deoxy-D-ribose 1-phosphate (R02484, EC 2.4.2.3, 2.4.2.4, 2.4.2.1). Catalysed by uridine phosphorylase: BOQ57_07070, BOQ57_16230; thymidine phosphorylase: BOQ57_19230; purine-nucleoside phosphorylase: BOQ57_04750; purine-nucleoside phosphorylase: BOQ57_15435, BOQ57_19220.
(R)-S-Lactoylglutathione <=> Methylglyoxal. (R)-S-Lactoylglutathione <=> Glutathione + Methylglyoxal (R02530, EC 4.4.1.5). Catalysed by lactoylglutathione lyase: BOQ57_13125, BOQ57_13525, BOQ57_20715.
Mannitol <=> D-Mannitol 1-phosphate. Protein N(pi)-phospho-L-histidine + Mannitol <=> Protein histidine + D-Mannitol 1-phosphate (R02704, EC 2.7.1.197). Catalysed by mannitol PTS system EIICBA or EIICB component: BOQ57_02665.
beta-D-Fructose 6-phosphate <=> alpha-D-Glucose 6-phosphate. alpha-D-Glucose 6-phosphate <=> beta-D-Fructose 6-phosphate (R02740, EC 5.3.1.9). Catalysed by glucose-6-phosphate isomerase, archaeal: BOQ57_10540.
2-Deoxy-D-ribose 1-phosphate <=> 2-Deoxy-D-ribose 5-phosphate (R02749, EC 5.4.2.7). Catalysed by phosphopentomutase: BOQ57_19225.
2-Deoxy-D-ribose 5-phosphate <=> D-Glyceraldehyde 3-phosphate. 2-Deoxy-D-ribose 5-phosphate <=> D-Glyceraldehyde 3-phosphate + Acetaldehyde (R01066, EC 4.1.2.4). Catalysed by deoxyribose-phosphate aldolase: BOQ57_04760, BOQ57_19235.
2-Deoxy-D-ribose 5-phosphate <=> Deoxyribose. 2-Deoxy-D-ribose 5-phosphate + ADP <=> Deoxyribose + ATP (R02750, EC 2.7.1.15). Catalysed by ribokinase: BOQ57_10700.
3-Oxoacyl-[acyl-carrier protein] <=> (3R)-3-Hydroxyacyl-[acyl-carrier protein]. (3R)-3-Hydroxyacyl-[acyl-carrier protein] + NADP+ <=> 3-Oxoacyl-[acyl-carrier protein] + NADPH + H+ (R02767, EC 1.1.1.100). Catalysed by 3-oxoacyl-[acyl-carrier protein] reductase: fabG, BOQ57_17320.
(3R)-3-Hydroxyacyl-[acyl-carrier protein] <=> trans-2,3-Dehydroacyl-[acyl-carrier protein]. (3R)-3-Hydroxyacyl-[acyl-carrier protein] <=> trans-2,3-Dehydroacyl-[acyl-carrier protein] + H2O (R10208, EC 4.2.1.59). Catalysed by 3-hydroxyacyl-[acyl-carrier protein] dehydratase / trans-2-decenoyl-[acyl-carrier protein] isomerase: BOQ57_10865; 3-hydroxyacyl-[acyl-carrier-protein] dehydratase: BOQ57_05750.
UDP-N-acetylmuramoyl-L-alanine <=> UDP-N-acetylmuramoyl-L-alanyl-D-glutamate. ATP + UDP-N-acetylmuramoyl-L-alanine + D-Glutamate <=> ADP + Orthophosphate + UDP-N-acetylmuramoyl-L-alanyl-D-glutamate (R02783, EC 6.3.2.9). Catalysed by UDP-N-acetylmuramoylalanine--D-glutamate ligase: BOQ57_20280.
UDP-N-acetylmuramoyl-L-alanyl-gamma-D-glutamyl-L-lysine <=> UDPMurNAc(oyl-L-Ala-D-gamma-Glu-L-Lys-D-Ala-D-Ala). ATP + UDP-N-acetylmuramoyl-L-alanyl-gamma-D-glutamyl-L-lysine + D-Alanyl-D-alanine <=> ADP + Orthophosphate + UDPMurNAc(oyl-L-Ala-D-gamma-Glu-L-Lys-D-Ala-D-Ala) (R04573, EC 6.3.2.10). Catalysed by UDP-N-acetylmuramoyl-tripeptide--D-alanyl-D-alanine ligase: murF.
UDPMurNAc(oyl-L-Ala-D-gamma-Glu-L-Lys-D-Ala-D-Ala) <=> MurAc(oyl-L-Ala-D-gamma-Glu-L-Lys-D-Ala-D-Ala)-diphospho-undecaprenol. UDPMurNAc(oyl-L-Ala-D-gamma-Glu-L-Lys-D-Ala-D-Ala) + di-trans,poly-cis-Undecaprenyl phosphate <=> UMP + MurAc(oyl-L-Ala-D-gamma-Glu-L-Lys-D-Ala-D-Ala)-diphospho-undecaprenol (R05629, EC 2.7.8.13). Catalysed by phospho-N-acetylmuramoyl-pentapeptide-transferase: BOQ57_20285.
MurAc(oyl-L-Ala-D-gamma-Glu-L-Lys-D-Ala-D-Ala)-diphospho-undecaprenol <=> Undecaprenyl-diphospho-N-acetylmuramoyl-(N-acetylglucosamine)-L-alanyl-gamma-D-glutamyl-L-lysyl-D-alanyl-D-alanine. MurAc(oyl-L-Ala-D-gamma-Glu-L-Lys-D-Ala-D-Ala)-diphospho-undecaprenol + UDP-N-acetyl-alpha-D-glucosamine <=> Undecaprenyl-diphospho-N-acetylmuramoyl-(N-acetylglucosamine)-L-alanyl-gamma-D-glutamyl-L-lysyl-D-alanyl-D-alanine + UDP (R05662, EC 2.4.1.227). Catalysed by UDP-N-acetylglucosamine--N-acetylmuramyl-(pentapeptide) pyrophosphoryl-undecaprenol N-acetylglucosamine transferase: BOQ57_20270.
XTP <=> Xanthosine 5'-phosphate. XTP + H2O <=> Xanthosine 5'-phosphate + Diphosphate (R02720, EC 3.6.1.66). Catalysed by XTP/dITP diphosphohydrolase: BOQ57_04190.
Pantetheine <=> Pantetheine 4'-phosphate. ATP + Pantetheine <=> ADP + Pantetheine 4'-phosphate (R02971, EC 2.7.1.33). Catalysed by type I pantothenate kinase: BOQ57_21050.
UDP-N-acetylmuramoyl-L-alanine <=> UDP-N-acetylmuramate. ATP + UDP-N-acetylmuramate + L-Alanine <=> ADP + Orthophosphate + UDP-N-acetylmuramoyl-L-alanine (R03193, EC 6.3.2.8). Catalysed by UDP-N-acetylmuramate--alanine ligase: BOQ57_20265.
O-Acetyl-L-homoserine <=> L-Cystathionine. O-Acetyl-L-homoserine + L-Cysteine <=> L-Cystathionine + Acetate (R03217, EC 2.5.1.48). Catalysed by cystathionine gamma-synthase: BOQ57_02855.
Pseudouridine <=> Pseudouridine 5'-phosphate. ATP + Pseudouridine <=> ADP + Pseudouridine 5'-phosphate (R03315, EC 2.7.1.83). Catalysed by pseudouridine kinase: BOQ57_17435.
2',3'-Cyclic AMP <=> 3'-AMP. 2',3'-Cyclic AMP + H2O <=> 3'-AMP (R03537, EC 3.1.4.16). Catalysed by 2',3'-cyclic-nucleotide 2'-phosphodiesterase / 3'-nucleotidase: cpdB (BOQ57_02705).
3'-AMP <=> Adenosine. 3'-AMP + H2O <=> Adenosine + Orthophosphate (R01562, EC 3.1.3.6). Catalysed by 2',3'-cyclic-nucleotide 2'-phosphodiesterase / 3'-nucleotidase: cpdB; 5'/3'-nucleotidase: BOQ57_04090.
2',3'-Cyclic UMP <=> 3'-UMP. 2',3'-Cyclic UMP + H2O <=> 3'-UMP (R03538, EC 3.1.4.16). Catalysed by 2',3'-cyclic-nucleotide 2'-phosphodiesterase / 3'-nucleotidase: cpdB.
3'-UMP <=> Uridine. 3'-UMP + H2O <=> Uridine + Orthophosphate (R01877, EC 3.1.3.6). Catalysed by 2',3'-cyclic-nucleotide 2'-phosphodiesterase / 3'-nucleotidase: cpdB; 5'/3'-nucleotidase: BOQ57_04090.
Carbamate <=> Carbamoyl phosphate. ATP + Carbamate <=> ADP + Carbamoyl phosphate (R01395, EC 2.7.2.2, 6.3.5.5). Catalysed by carbamate kinase: BOQ57_11820, BOQ57_21310; carbamoyl-phosphate synthase large subunit: BOQ57_14000; carbamoyl-phosphate synthase small subunit: BOQ57_14005.
L-Selenocysteine <=> L-Alanine + Hydrogen selenide. L-Selenocysteine + Reduced acceptor <=> Hydrogen selenide + L-Alanine + Acceptor (R03599, EC 4.4.1.16). Catalysed by cysteine desulfurase / selenocysteine lyase: BOQ57_21860.
Hydrogen selenide <=> Selenophosphoric acid. ATP + Hydrogen selenide + H2O <=> AMP + Selenophosphoric acid + Orthophosphate (R03595, EC 2.7.9.3). Catalysed by selenide, water dikinase: BOQ57_11545.
Selenophosphoric acid <=> L-Selenocysteinyl-tRNA(Sec). L-Seryl-tRNA(Sec) + Selenophosphoric acid <=> L-Selenocysteinyl-tRNA(Sec) + Orthophosphate (R08219, EC 2.9.1.1). Catalysed by L-seryl-tRNA(Ser) seleniumtransferase: BOQ57_12845, BOQ57_20435.
Glutaminyl-tRNA <=> L-Glutamine. ATP + L-Glutamine + tRNA(Gln) <=> AMP + Diphosphate + Glutaminyl-tRNA (R03652, EC 6.1.1.18). Catalysed by glutaminyl-tRNA synthetase: BOQ57_07400.
2',3'-Cyclic CMP <=> 3'-CMP. 2',3'-Cyclic CMP + H2O <=> 3'-CMP (R03929, EC 3.1.4.16). Catalysed by 2',3'-cyclic-nucleotide 2'-phosphodiesterase / 3'-nucleotidase: cpdB.
3'-CMP <=> Cytidine. 3'-CMP + H2O <=> Cytidine + Orthophosphate (R02370, EC 3.1.3.6). Catalysed by 2',3'-cyclic-nucleotide 2'-phosphodiesterase / 3'-nucleotidase: cpdB; 5'/3'-nucleotidase: BOQ57_04090.
3-Hydroxyisovaleryl-CoA <=> 3-Methylcrotonyl-CoA. 3-Hydroxyisovaleryl-CoA <=> 3-Methylcrotonyl-CoA + H2O (R04137, EC 4.2.1.17). Catalysed by 3-hydroxyacyl-CoA dehydrogenase / enoyl-CoA hydratase / 3-hydroxybutyryl-CoA epimerase: BOQ57_11865; 3-hydroxyacyl-CoA dehydrogenase / enoyl-CoA hydratase / 3-hydroxybutyryl-CoA epimerase / enoyl-CoA isomerase: BOQ57_00555.
2-Aminoethylphosphonate <=> Phosphonoacetaldehyde. 2-Aminoethylphosphonate + Pyruvate <=> Phosphonoacetaldehyde + L-Alanine (R04152, EC 2.6.1.37). Catalysed by 2-aminoethylphosphonate-pyruvate transaminase: BOQ57_09770.
Globoside <=> alpha-D-Galactosyl-(1->4)-beta-D-galactosyl-(1->4)-beta-D-glucosyl-(1<->1)-ceramide. alpha-D-Galactosyl-(1->4)-beta-D-galactosyl-(1->4)-beta-D-glucosyl-(1<->1)-ceramide + N-Acetyl-D-galactosamine <=> Globoside + H2O (R04184, EC 3.2.1.52). Catalysed by hexosaminidase: BOQ57_07395, BOQ57_15885.
alpha-D-Galactosyl-(1->4)-beta-D-galactosyl-(1->4)-beta-D-glucosyl-(1<->1)-ceramide <=> Lactosylceramide. alpha-D-Galactosyl-(1->4)-beta-D-galactosyl-(1->4)-beta-D-glucosyl-(1<->1)-ceramide + H2O <=> D-Galactose + Lactosylceramide (R03618, EC 3.2.1.22). Catalysed by alpha-galactosidase: BOQ57_09330.
(2S,3S)-3-Hydroxy-2-methylbutanoyl-CoA <=> 2-Methylacetoacetyl-CoA. (2S,3S)-3-Hydroxy-2-methylbutanoyl-CoA + NAD+ <=> 2-Methylacetoacetyl-CoA + NADH + H+ (R04203, EC 1.1.1.35). Catalysed by 3-hydroxyacyl-CoA dehydrogenase / enoyl-CoA hydratase / 3-hydroxybutyryl-CoA epimerase: BOQ57_11865; 3-hydroxyacyl-CoA dehydrogenase / enoyl-CoA hydratase / 3-hydroxybutyryl-CoA epimerase / enoyl-CoA isomerase: BOQ57_00555.
(2S,3S)-3-Hydroxy-2-methylbutanoyl-CoA <=> 2-Methylbut-2-enoyl-CoA. (2S,3S)-3-Hydroxy-2-methylbutanoyl-CoA <=> 2-Methylbut-2-enoyl-CoA + H2O (R04204, EC 4.2.1.17). Catalysed by 3-hydroxyacyl-CoA dehydrogenase / enoyl-CoA hydratase / 3-hydroxybutyryl-CoA epimerase: BOQ57_11865; 3-hydroxyacyl-CoA dehydrogenase / enoyl-CoA hydratase / 3-hydroxybutyryl-CoA epimerase / enoyl-CoA isomerase: BOQ57_00555.
N-Acetyl-D-galactosaminyl-(N-acetylneuraminyl)-D-galactosyl-D-glucosylceramide <=> GM3. N-Acetyl-D-galactosaminyl-(N-acetylneuraminyl)-D-galactosyl-D-glucosylceramide + H2O <=> GM3 + N-Acetyl-D-galactosamine (R04586, EC 3.2.1.52). Catalysed by hexosaminidase: BOQ57_07395, BOQ57_15885.
L-Selenocysteine <=> L-Selenocystathionine. O-Phosphorylhomoserine + L-Selenocysteine <=> L-Selenocystathionine + Orthophosphate (R04944, EC 2.5.1.48). Catalysed by cystathionine gamma-synthase: BOQ57_02855.
L-Selenocystathionine <=> Selenohomocysteine. L-Selenocystathionine + H2O <=> Selenohomocysteine + Ammonia + Pyruvate (R04941, EC 4.4.1.13). Catalysed by cysteine-S-conjugate beta-lyase: BOQ57_06980, BOQ57_15930.
Selenohomocysteine <=> L-Selenomethionine. Selenohomocysteine + 5-Methyltetrahydropteroyltri-L-glutamate <=> L-Selenomethionine + Tetrahydropteroyltri-L-glutamate (R09365, EC 2.1.1.13, 2.1.1.14). Catalysed by 5-methyltetrahydrofolate--homocysteine methyltransferase: BOQ57_02070; 5-methyltetrahydropteroyltriglutamate--homocysteine methyltransferase: BOQ57_09860.
L-Selenomethionine <=> Methaneselenol. L-Selenomethionine + H2O <=> Methaneselenol + Ammonia + 2-Oxobutanoate (R04770, EC 4.4.1.11). Catalysed by methionine-gamma-lyase: BOQ57_09815.
L-Selenomethionine <=> Selenomethionyl-tRNA(Met). ATP + L-Selenomethionine + tRNA(Met) <=> AMP + Diphosphate + Selenomethionyl-tRNA(Met) (R04773, EC 6.1.1.10). Catalysed by methionyl-tRNA synthetase: metG (BOQ57_11510).
L-Selenocysteine <=> L-Selenocystathionine. O-Succinyl-L-homoserine + L-Selenocysteine <=> L-Selenocystathionine + Succinate (R04946, EC 2.5.1.48). Catalysed by cystathionine gamma-synthase: BOQ57_02855.
GA2 <=> Lactosylceramide. GA2 + H2O <=> Lactosylceramide + N-Acetyl-D-galactosamine (R03492, EC 3.2.1.52). Catalysed by hexosaminidase: BOQ57_07395, BOQ57_15885.
2',3'-Cyclic GMP <=> Guanosine 3'-phosphate. 2',3'-Cyclic GMP + H2O <=> Guanosine 3'-phosphate (R05135, EC 3.1.4.16). Catalysed by 2',3'-cyclic-nucleotide 2'-phosphodiesterase / 3'-nucleotidase: cpdB.
Guanosine 3'-phosphate <=> Guanosine. Guanosine 3'-phosphate + H2O <=> Guanosine + Orthophosphate (R02148, EC 3.1.3.6). Catalysed by 2',3'-cyclic-nucleotide 2'-phosphodiesterase / 3'-nucleotidase: cpdB; 5'/3'-nucleotidase: BOQ57_04090.
trans-3-Chloroallyl aldehyde <=> trans-3-Chloro-2-propene-1-ol. trans-3-Chloro-2-propene-1-ol + NAD+ <=> trans-3-Chloroallyl aldehyde + NADH + H+ (R05233, EC 1.1.1.1). Catalysed by S-(hydroxymethyl)glutathione dehydrogenase / alcohol dehydrogenase: BOQ57_00940; acetaldehyde dehydrogenase / alcohol dehydrogenase: BOQ57_13400; alcohol dehydrogenase: BOQ57_07065.
cis-3-Chloroallyl aldehyde <=> cis-3-Chloro-2-propene-1-ol. cis-3-Chloro-2-propene-1-ol + NAD+ <=> cis-3-Chloroallyl aldehyde + NADH + H+ (R05234, EC 1.1.1.1). Catalysed by S-(hydroxymethyl)glutathione dehydrogenase / alcohol dehydrogenase: BOQ57_00940; acetaldehyde dehydrogenase / alcohol dehydrogenase: BOQ57_13400; alcohol dehydrogenase: BOQ57_07065.
Reduced riboflavin <=> Riboflavin. Reduced riboflavin + NADP+ <=> Riboflavin + NADPH + H+ (R05707, EC 1.5.1.41). Catalysed by NAD(P)H-flavin reductase: BOQ57_00350.
L-Allothreonine <=> Glycine. L-Allothreonine <=> Glycine + Acetaldehyde (R06171, EC 4.1.2.49). Catalysed by L-allo-threonine aldolase: BOQ57_08800.
(R)-Lipoate <=> Lipoyl-AMP. ATP + (R)-Lipoate <=> Diphosphate + Lipoyl-AMP (R07770, EC 6.3.1.20). Catalysed by lipoate---protein ligase: lplA.
N-Acetyl-D-galactosamine <=> N-Acetyl-D-galactosamine 6-phosphate. N-Acetyl-D-galactosamine + Protein N(pi)-phospho-L-histidine <=> N-Acetyl-D-galactosamine 6-phosphate + Protein histidine (R08366, EC 2.7.1.-). Catalysed by N-acetylgalactosamine PTS system EIIA component: BOQ57_03995; N-acetylgalactosamine PTS system EIIB component: BOQ57_04010; N-acetylgalactosamine PTS system EIIC component: BOQ57_04005; N-acetylgalactosamine PTS system EIID component: BOQ57_04000.
N-Acetyl-D-galactosamine 6-phosphate <=> D-Galactosamine 6-phosphate. N-Acetyl-D-galactosamine 6-phosphate + H2O <=> D-Galactosamine 6-phosphate + Acetate (R05168, EC 3.5.1.-). Catalysed by N-acetylgalactosamine-6-phosphate deacetylase: BOQ57_03990.
D-Galactosamine <=> D-Galactosamine 6-phosphate. D-Galactosamine + Protein N(pi)-phospho-L-histidine <=> D-Galactosamine 6-phosphate + Protein histidine (R08367, EC 2.7.1.-). Catalysed by N-acetylgalactosamine PTS system EIIA component: BOQ57_03995.
Reduced riboflavin <=> Riboflavin. Reduced riboflavin + NAD+ <=> Riboflavin + NADH + H+ (R09750, EC 1.5.1.41). Catalysed by NAD(P)H-flavin reductase: BOQ57_00350.
Linamarin <=> Acetone cyanohydrin. Linamarin + H2O <=> Acetone cyanohydrin + beta-D-Glucose (R10040, EC 3.2.1.21). Catalysed by beta-glucosidase: BOQ57_13780.
Propane-1,2-diol <=> Hydroxyacetone. Propane-1,2-diol + NAD+ <=> Hydroxyacetone + NADH + H+ (R10717, EC 1.1.1.6). Catalysed by glycerol dehydrogenase: BOQ57_10195, gldA.
L-Allothreonine <=> L-2-Amino-3-oxobutanoic acid. L-Allothreonine + NADP+ <=> L-2-Amino-3-oxobutanoic acid + NADPH + H+ (R10851, EC 1.1.1.381). Catalysed by 3-hydroxy acid dehydrogenase / malonic semialdehyde reductase: BOQ57_02425.
(S)-2-Aminobutanoate <=> 2-Oxobutanoate. (S)-2-Aminobutanoate + 2-Oxoglutarate <=> 2-Oxobutanoate + L-Glutamate (R10991, EC 2.6.1.42). Catalysed by branched-chain amino acid aminotransferase: BOQ57_21695.
(S)-2-Aminobutanoate <=> gamma-L-Glutamyl-L-2-aminobutyrate. ATP + L-Glutamate + (S)-2-Aminobutanoate <=> ADP + Orthophosphate + gamma-L-Glutamyl-L-2-aminobutyrate (R10993, EC 6.3.2.2). Catalysed by glutamate---cysteine ligase: BOQ57_03530.
gamma-L-Glutamyl-L-2-aminobutyrate <=> Ophthalmate. ATP + gamma-L-Glutamyl-L-2-aminobutyrate + Glycine <=> ADP + Orthophosphate + Ophthalmate (R10994, EC 6.3.2.3). Catalysed by glutathione synthase: BOQ57_16020.
(R)-Lipoate <=> Enzyme N6-(lipoyl)lysine. ATP + (R)-Lipoate + [Lipoyl-carrier protein]-L-lysine <=> Protein N6-(lipoyl)lysine + AMP + Diphosphate (R11143, EC 6.3.1.20). Catalysed by lipoate---protein ligase: lplA.
H. pylori KDO2-lipid IVA <=> Stearoyl-KDO2-lipid IVA. Octadecanoyl-[acyl-carrier protein] + H. pylori KDO2-lipid IVA <=> Stearoyl-KDO2-lipid IVA + Acyl-carrier protein (R12193, EC 2.3.1.-). Catalysed by Kdo2-lipid IVA lauroyltransferase/acyltransferase: BOQ57_19680.
Acyl-[acyl-carrier protein] <=> Acyl phosphate. Acyl-[acyl-carrier protein] + Orthophosphate <=> Acyl phosphate + Acyl-carrier protein (R12240, EC 2.3.1.274). Catalysed by phosphate acyltransferase: BOQ57_11075.
(R)-Lipoate <=> Lipoylprotein. ATP + (R)-Lipoate + Glycine cleavage system H <=> Lipoylprotein + AMP + Diphosphate (R12433, EC 6.3.1.20). Catalysed by lipoate---protein ligase: lplA.
Dihydrolipoate <=> Dihydrolipoyl-AMP. ATP + Dihydrolipoate <=> Dihydrolipoyl-AMP + Diphosphate (R12434). Catalysed by lipoate---protein ligase: lplA.
Daidzin <=> Daidzein. Daidzin + H2O <=> Daidzein + beta-D-Glucose (R13051, EC 3.2.1.21). Catalysed by beta-glucosidase: BOQ57_13780.
Acyl-[acyl-carrier protein] + Malonyl-[acyl-carrier protein] <=> 3-Oxoacyl-[acyl-carrier protein] + CO2 + Acyl-carrier protein (R02768, EC 2.3.1.179, 2.3.1.41). Catalysed by 3-oxoacyl-[acyl-carrier-protein] synthase I: BOQ57_09675, BOQ57_17330; 3-oxoacyl-[acyl-carrier-protein] synthase II: BOQ57_11050, BOQ57_17315.

Other genes on the map
BOQ57_10790: cytochrome-c oxidase, cbb3-type subunit I [K00404; EC 7.1.1.9]
BOQ57_10785: cytochrome-c oxidase, cbb3-type subunit II [K00405]
BOQ57_10775: cytochrome-c oxidase, cbb3-type subunit III [K00406]
BOQ57_10780: cbb3-type cytochrome C oxidase subunit 3 [K00407]
BOQ57_20370: ubiquinol-cytochrome c reductase iron-sulfur subunit [K00411; EC 7.1.1.8]
BOQ57_20365: cytochrome b [K00412]
BOQ57_20360: cytochrome c1 [K00413]
BOQ57_07970: cyd operon protein YbgT [K00424; EC 7.1.1.7]
BOQ57_19010: cyd operon protein YbgT [K00424; EC 7.1.1.7]
BOQ57_01735: acyl-CoA desaturase [K00507; EC 1.14.19.1]
BOQ57_00105: F0F1 ATP synthase subunit A [K02108]
BOQ57_00115: F0F1 ATP synthase subunit B [K02109]
BOQ57_00110: ATP F0F1 synthase subunit C [K02110]
BOQ57_00125: F0F1 ATP synthase subunit alpha [K02111; EC 7.1.2.2, 7.2.2.1]
BOQ57_00135: F0F1 ATP synthase subunit beta [K02112; EC 7.1.2.2, 7.2.2.1]
BOQ57_00120: F0F1 ATP synthase subunit delta [K02113]
atpC (BOQ57_00140): F0F1 ATP synthase subunit epsilon [K02114]
BOQ57_00130: F0F1 ATP synthase subunit gamma [K02115]
BOQ57_15095: cytochrome o ubiquinol oxidase subunit III [K02299]
BOQ57_15090: cytochrome o ubiquinol oxidase subunit IV [K02300]
BOQ57_07385: glucosamine-6-phosphate deaminase [K02564; EC 3.5.99.6]
BOQ57_00715: lipopolysaccharide heptosyltransferase II [K02843; EC 2.4.99.24]
BOQ57_21095: cytochrome C [K03532]
BOQ57_17090: molecular chaperone TorD [K03533]
BOQ57_20300: peptidoglycan glycosyltransferase FtsI [K03587; EC 3.4.16.4]
BOQ57_11995: monofunctional biosynthetic peptidoglycan transglycosylase [K03814; EC 2.4.99.28]
BOQ57_13240: FAD-dependent oxidoreductase [K03885; EC 1.6.5.9]
BOQ57_18435: penicillin-binding protein 1B [K05365; EC 2.4.99.28, 3.4.16.4]
BOQ57_16380: penicillin-sensitive transpeptidase [K05366; EC 2.4.99.28, 3.4.16.4]
BOQ57_08235: penicillin-binding protein 1C [K05367; EC 2.4.99.28]
BOQ57_16670: penicillin-binding protein 2 [K05515; EC 3.4.16.4]
BOQ57_16695: D-alanyl-D-alanine carboxypeptidase [K07258; EC 3.4.16.4]
BOQ57_13440: D-alanyl-D-alanine carboxypeptidase/D-alanyl-D-alanine-endopeptidase [K07259; EC 3.4.16.4, 3.4.21.-]
BOQ57_08545: SCP2 domain-containing protein [K24843]

Modules complete in this genome
Serine biosynthesis, glycerate-3P => serine (M00020)
Cysteine biosynthesis, serine => cysteine (M00021)
Shikimate pathway, phosphoenolpyruvate + erythrose-4P => chorismate (M00022)
Tryptophan biosynthesis, chorismate => tryptophan (M00023)
Phenylalanine biosynthesis, chorismate => phenylpyruvate => phenylalanine (M00024)
Tyrosine biosynthesis, chorismate => HPP => tyrosine (M00025)
GABA (gamma-Aminobutyrate) shunt (M00027)
Riboflavin biosynthesis, plants and bacteria, GTP => riboflavin/FMN/FAD (M00125)
Tetrahydrofolate biosynthesis, GTP => THF (M00126)
Fumarate reductase, prokaryotes (M00150)
Histidine biosynthesis, PRPP => histidine (M00026)
Ornithine biosynthesis, glutamate => ornithine (M00028)
Thiamine biosynthesis, prokaryotes, AIR (+ DXP/tyrosine) => TMP/TPP (M00127)
De novo purine biosynthesis, PRPP + glutamine => IMP (M00048)
Adenine ribonucleotide biosynthesis, IMP => ADP,ATP (M00049)
Guanine ribonucleotide biosynthesis, IMP => GDP,GTP (M00050)
De novo pyrimidine biosynthesis, glutamine (+ PRPP) => UMP (M00051)
Pyrimidine ribonucleotide biosynthesis, UMP => UDP/UTP,CDP/CTP (M00052)
Cytochrome c oxidase, cbb3-type (M00156)
Deoxyribonucleotide biosynthesis, ADP/GDP/CDP/UDP => dATP/dGTP/dCTP/dUTP (M00053)
Leucine degradation, leucine => acetoacetate + acetyl-CoA (M00036)
beta-Oxidation, acyl-CoA synthesis (M00086)
KDO2-lipid A biosynthesis, Raetz pathway, LpxL-LpxM type (M00060)
CMP-KDO biosynthesis, ribulose-5P => CMP-KDO (M00063)
ADP-LDmanHep biosynthesis, sedoheptulose-7P => ADP-LDmanHep (M00064)
C1-unit interconversion, prokaryotes (M00140)
Cytochrome bd ubiquinol oxidase (M00153)
Tyrosine degradation, tyrosine => homogentisate (M00044)
Histidine degradation, histidine => N-formiminoglutamate => glutamate (M00045)
NADH:quinone oxidoreductase, prokaryotes (M00144)
Succinate dehydrogenase, prokaryotes (M00149)
Citrate cycle, first carbon oxidation, oxaloacetate => 2-oxoglutarate (M00010)
Citrate cycle, second carbon oxidation, 2-oxoglutarate => oxaloacetate (M00011)
Glyoxylate cycle (M00012)
Glycolysis, core module involving three-carbon compounds (M00002)
Gluconeogenesis, oxaloacetate => fructose-6P (M00003)
PRPP biosynthesis, ribose-5P => PRPP (M00005)
Glycolysis (Embden-Meyerhof pathway), glucose => pyruvate (M00001)
NAD biosynthesis, aspartate => quinolinate => NAD (M00115)
Menaquinone biosynthesis, chorismate (+ polyprenyl-PP) => menaquinol (M00116)
Ubiquinone biosynthesis, prokaryotes, chorismate (+ polyprenyl-PP) => ubiquinol (M00117)
Glutathione biosynthesis, glutamate => glutathione (M00118)
Pentose phosphate pathway, non-oxidative phase, fructose-6P => ribose-5P (M00007)
Citrate cycle (TCA cycle, Krebs cycle) (M00009)
Proline biosynthesis, glutamate => proline (M00015)
Lysine biosynthesis, succinyl-DAP pathway, aspartate => lysine (M00016)
Methionine biosynthesis, aspartate => homoserine => methionine (M00017)
Threonine biosynthesis, aspartate => homoserine => threonine (M00018)
Coenzyme A biosynthesis, pantothenate => CoA (M00120)
Heme biosynthesis, plants and bacteria, glutamate => heme (M00121)
Biotin biosynthesis, pimeloyl-ACP/CoA => biotin (M00123)
Pyridoxal phosphate biosynthesis, erythrose-4P => pyridoxal-P (M00124)
Assimilatory sulfate reduction, sulfate => H2S (M00176)
Cytochrome bc1 complex respiratory unit (M00151)
UDP-Glc biosynthesis, Glc => UDP-Glc (M00549)
Glycine cleavage system (M00621)
Galactose degradation, Leloir pathway, galactose => alpha-D-glucose-1P (M00632)
Und-P-alpha-L-Ara4N biosynthesis, UDP-Glc => UDP-L-Ara4FN => Und-P-alpha-L-Ara4N (M00761)
Cytochrome o ubiquinol oxidase (M00417)
UDP-Gal biosynthesis, Gal => UDP-Gal (M00554)
Dissimilatory nitrate reduction, nitrate => ammonia (M00530)
F-type ATPase, prokaryotes and chloroplasts (M00157)
Phosphate acetyltransferase-acetate kinase pathway, acetyl-CoA => acetate (M00579)
Leucine biosynthesis, 2-oxoisovalerate => 2-oxoisocaproate (M00432)
Fatty acid biosynthesis, initiation (M00082)
Fatty acid biosynthesis, elongation (M00083)
CAM (Crassulacean acid metabolism), dark (M00168)
Pyruvate oxidation, pyruvate => acetyl-CoA (M00307)
beta-Oxidation (M00087)
Phosphatidylethanolamine (PE) biosynthesis, PA => PS => PE (M00093)
Arginine biosynthesis, ornithine => arginine (M00844)
Siroheme biosynthesis, glutamyl-tRNA => siroheme (M00846)
dTDP-L-Rha biosynthesis, Glc-1P => dTDP-L-Rha (M00793)
Glycogen biosynthesis, glucose-1P => glycogen/starch (M00854)
Lipoic acid biosynthesis, plants and bacteria, octanoyl-ACP => dihydrolipoyl-E2/H (M00881)
Molybdenum cofactor biosynthesis, GTP => molybdenum cofactor (M00880)
Pyrimidine deoxyribonucleotide biosynthesis, UDP => dTTP (M00938)
UDP-L-FucNAc biosynthesis, UDP-GlcNAc => UDP-L-FucNAc (M00923)
Proline degradation, proline => glutamate (M00970)
Guanine ribonucleotide degradation, GMP => Urate (M00959)
UDP-GlcNAc biosynthesis, prokaryotes, Fru-6P => UDP-GlcNAc (M00909)
Adenine ribonucleotide degradation, AMP => Urate (M00958)
Ubiquinone biosynthesis, O2-independent, prokaryotes, chorismate (+ polyprenyl-PP) => ubiquinol (M00989)
UDP-MurNAc biosynthesis, Fru-6P => UDP-MurNAc (M00995)
UDP-GlcA/GalA biosynthesis, UDP-Glc => UDP-GlcA => UDP-GalA (M00999)
UDP-QuiNAc biosynthesis, UDP-GlcNAc => UDP-QuiNAc (M01009)
UDP-ManNAcA biosynthesis, UDP-GlcNAc => UDP-ManNAcA (M01014)
UDP-MurNAc biosynthesis, anhMurNAc => UDP-MurNAc (M00996)
Methylcitrate cycle (M00982)
Sulfur reduction, sulfur => sulfide (M00986)

Related pathways
Glycolysis / Gluconeogenesis; Citrate cycle (TCA cycle); Pentose phosphate pathway; Pentose and glucuronate interconversions; Fructose and mannose metabolism; Galactose metabolism; Ascorbate and aldarate metabolism; Fatty acid biosynthesis; Fatty acid degradation; Ubiquinone and other terpenoid-quinone biosynthesis; Oxidative phosphorylation; Arginine biosynthesis; Purine metabolism; Pyrimidine metabolism; Alanine, aspartate and glutamate metabolism; Glycine, serine and threonine metabolism; Monobactam biosynthesis; Cysteine and methionine metabolism; Valine, leucine and isoleucine degradation; Valine, leucine and isoleucine biosynthesis; Lysine biosynthesis; Lysine degradation; Arginine and proline metabolism; Carbapenem biosynthesis; Histidine metabolism; Tyrosine metabolism; Phenylalanine metabolism; Benzoate degradation; Tryptophan metabolism; Phenylalanine, tyrosine and tryptophan biosynthesis; Novobiocin biosynthesis; beta-Alanine metabolism; Taurine and hypotaurine metabolism; Phosphonate and phosphinate metabolism; Selenocompound metabolism; Cyanoamino acid metabolism; D-Amino acid metabolism; Glutathione metabolism; Starch and sucrose metabolism; Other glycan degradation; Amino sugar and nucleotide sugar metabolism; Streptomycin biosynthesis; Polyketide sugar unit biosynthesis; Acarbose and validamycin biosynthesis; Lipopolysaccharide biosynthesis; O-Antigen nucleotide sugar biosynthesis; Exopolysaccharide biosynthesis; Peptidoglycan biosynthesis; Teichoic acid biosynthesis; Glycerolipid metabolism; Inositol phosphate metabolism; Glycerophospholipid metabolism; alpha-Linolenic acid metabolism; Sphingolipid metabolism; Pyruvate metabolism; Chloroalkane and chloroalkene degradation; Naphthalene degradation; Aminobenzoate degradation; Glyoxylate and dicarboxylate metabolism; Nitrotoluene degradation; Propanoate metabolism; Styrene degradation; Butanoate metabolism; C5-Branched dibasic acid metabolism; One carbon pool by folate; Methane metabolism; Carbon fixation by Calvin cycle; Other carbon fixation pathways; Thiamine metabolism; Riboflavin metabolism; Vitamin B6 metabolism; Nicotinate and nicotinamide metabolism; Pantothenate and CoA biosynthesis; Biotin metabolism; Lipoic acid metabolism; Folate biosynthesis; Porphyrin metabolism; Terpenoid backbone biosynthesis; Pinene, camphor and geraniol degradation; Nitrogen metabolism; Sulfur metabolism; Caprolactam degradation; Degradation of flavonoids; Biosynthesis of various other secondary metabolites; Biosynthesis of various plant secondary metabolites; Biosynthesis of unsaturated fatty acids; Biosynthesis of siderophore group nonribosomal peptides
